Lysine degradation in Paenibacillus polymyxa M1
Subsystem of Path2Models BMID000000142660, a genome-scale metabolic model of Paenibacillus polymyxa M1. It holds 5 reactions and 5 genes.
The model assigns no subsystems; reactions are grouped by the KEGG pathway of their KEGG reaction, so a group may be only a fragment of its pathway. Arrows are two-way because the pipeline did not curate directions.

1. Acetyl-CoA:acetyl-CoA C-acetyltransferase (MNXR341_i), EC 2.3.1.16, 2.3.1.9
   CoA + acetoacetyl-CoA(4-) <-> 2 acetyl-CoA(4-)  (intracellular)
   Genes: PPM_1146

2. L-2-aminoadipate:2-oxoglutarate aminotransferase (MNXR30562_i), EC 2.6.1.39
   2-oxoglutarate + L-2-aminoadipate <-> 2-oxoadipate(2-) + L-glutamate  (intracellular)
   Genes: PPM_1398

3. 2-Oxoadipate:lipoamde 2-oxidoreductase(decarboxylating and acceptor-succinylating) (MNXR48472_i), EC 1.2.4.2
   2 H(+) + 2-oxoadipate(2-) + Enzyme N6-(lipoyl)lysine <-> CO(2) + [Dihydrolipoyllysine-residue succinyltransferase] S-glutaryldihydrolipoyllysine  (intracellular)
   Genes: PPM_1321

4. Glutaryl-CoA:dihydrolipoamide S-succinyltransferase (MNXR15077_i), EC 2.3.1.61
   dihydrolipoylprotein + glutaryl-CoA(5-) <-> CoA + [Dihydrolipoyllysine-residue succinyltransferase] S-glutaryldihydrolipoyllysine  (intracellular)
   Genes: PPM_1322

5. (S)-3-Hydroxybutanoyl-CoA:NAD+ oxidoreductase (MNXR2899_i), EC 1.1.1.157, 1.1.1.211, 1.1.1.35
   H(+) + NADH(2-) + acetoacetyl-CoA(4-) <-> (S)-3-hydroxybutanoyl-CoA(4-) + NAD(+)  (intracellular)
   Genes: PPM_2892

Genes: PPM_1146, PPM_1398, PPM_1321, PPM_1322, PPM_2892